Arginine and proline metabolism in Listeria monocytogenes SLCC7179
Subsystem of Path2Models BMID000000142397, a genome-scale metabolic model of Listeria monocytogenes SLCC7179. It holds 32 reactions and 26 genes.
The model assigns no subsystems; reactions are grouped by the KEGG pathway of their KEGG reaction, so a group may be only a fragment of its pathway. Arrows are two-way because the pipeline did not curate directions.

1. L-Glutamate:ammonia ligase (ADP-forming) (MNXR32767_i), EC 6.3.1.2
   H(+) + L-glutamine zwitterion + ADP + phosphate ⇌ NH4(+) + ATP + L-glutamate  (intracellular)
   Genes: LMOSLCC7179_1269
   KEGG R00253

2. L-Glutamate:NADP+ oxidoreductase (deaminating) (MNXR33333_i), EC 1.4.1.13, 1.4.1.2, 1.4.1.3, 1.4.1.4
   H2O + NADP(+) + L-glutamate ⇌ H(+) + NH4(+) + 2-oxoglutarate + NADPH  (intracellular)
   Genes: LMOSLCC7179_0536 or LMOSLCC7179_1705 or LMOSLCC7179_1706 or LMOSLCC7179_1869
   KEGG R00248

3. L-erythro-4-hydroxyglutamate:2-oxoglutarate aminotransferase (MNXR59766_i), EC 2.6.1.1, 2.6.1.23
   2-oxoglutarate + 4-hydroxy-L-glutamate(1-) ⇌ L-glutamate + D-4-hydroxy-2-oxoglutarate  (intracellular)
   Genes: LMOSLCC7179_1869 or LMOSLCC7179_1593
   KEGG R05052

4. D-Aspartate:2-oxoglutarate aminotransferase (MNXR59767_i), EC 2.6.1.21
   4-hydroxy-L-glutamate(1-) + oxaloacetate ⇌ D-4-hydroxy-2-oxoglutarate + D-aspartate(1-)  (intracellular)
   Genes: LMOSLCC7179_1593 or LMOSLCC7179_1869
   KEGG R05053

5. D-4-Hydroxy-2-oxoglutarate glyoxylate-lyase (MNXR56317_i), EC 4.1.1.3, 4.1.2.14, 4.1.3.16
   pyruvate + glyoxylate ⇌ D-4-hydroxy-2-oxoglutarate  (intracellular)
   Genes: LMOSLCC7179_1941
   KEGG R00471

6. acetyl-CoA:L-glutamate N-acetyltransferase (MNXR30582_i), EC 2.1.4.1, 2.3.1.1
   H(+) + CoA + N-acetyl-L-glutamate(2-) ⇌ acetyl-CoA(4-) + L-glutamate  (intracellular)
   Genes: LMOSLCC7179_1565
   KEGG R00259

7. acetyl-CoA:putrescine N-acetyltransferase (MNXR4515_i), EC 2.3.1.57
   H(+) + N-acetylputrescinium + CoA ⇌ putrescine + acetyl-CoA(4-)  (intracellular)
   Genes: LMOSLCC7179_0009 or LMOSLCC7179_2315
   KEGG R01154

8. N-Acetylputrescine acetylhydrolase (MNXR6538_i), EC 3.5.1.62
   putrescine + acetate ⇌ N-acetylputrescinium + H2O  (intracellular)
   Genes: LMOSLCC7179_0009 or LMOSLCC7179_2315
   KEGG R01156

9. N2-Acetyl-L-ornithine:L-glutamate N-acetyltransferase (MNXR33559_i), EC 2.3.1.35
   L-ornithinium(1+) + N-acetyl-L-glutamate(2-) ⇌ N(2)-acetyl-L-ornithine zwitterion + L-glutamate  (intracellular)
   Genes: LMOSLCC7179_1565
   KEGG R02282

10. N2-Acetyl-L-ornithine amidohydrolase (MNXR437_i), EC 3.5.1.14, 3.5.1.16
   H2O + N(2)-acetyl-L-ornithine zwitterion ⇌ L-ornithinium(1+) + acetate  (intracellular)
   Genes: LMOSLCC7179_1565
   KEGG R00669

11. Carbamoyl-phosphate:L-ornithine carbamoyltransferase (MNXR3940_i), EC 2.1.3.3
   H(+) + L-citrulline zwitterion + phosphate ⇌ L-ornithinium(1+) + carbamoyl phosphate(2-)  (intracellular)
   Genes: LMOSLCC7179_1562
   KEGG R01398

12. ATP:carbamate phosphotransferase (MNXR1064_i), EC 2.7.2.2
   2 H(+) + carbamoyl phosphate(2-) + ADP ⇌ CO(2) + NH4(+) + ATP  (intracellular)
   Genes: LMOSLCC7179_0045
   KEGG R00150

13. Carbon-dioxide:ammonia ligase (ADP-forming,carbamate-phosphorylating) (MNXR6370_i), EC 6.3.4.16
   3 H(+) + carbamoyl phosphate(2-) + 2 ADP + phosphate ⇌ CO(2) + NH4(+) + H2O + 2 ATP  (intracellular)
   Genes: LMOSLCC7179_0045
   KEGG R00149

14. 4-Guanidinobutanamide amidohydrolase (MNXR55041_i), EC 3.5.1.4
   H2O + 4-guanidiniumylbutanamide(1+) ⇌ 4-guanidinobutanoic acid zwitterion + NH4(+)  (intracellular)
   Genes: LMOSLCC7179_0825 or LMOSLCC7179_2573
   KEGG R03180

15. Agmatine iminohydrolase (MNXR6639_i), EC 3.5.3.12
   H2O + agmatinium(2+) ⇌ N-carbamoylputrescinium(1+) + NH4(+)  (intracellular)
   Genes: LMOSLCC7179_0044 or LMOSLCC7179_0046
   KEGG R01416

16. L-Arginine iminohydrolase (MNXR777_i), EC 3.5.3.15, 3.5.3.6
   H2O + L-argininium(1+) ⇌ NH4(+) + L-citrulline zwitterion  (intracellular)
   Genes: LMOSLCC7179_0049
   KEGG R00552

17. L-Citrulline:L-aspartate ligase (AMP-forming) (MNXR783_i), EC 6.3.4.5
   H(+) + diphosphate(3-) + AMP + (N(omega)-L-arginino)succinate(1-) ⇌ L-citrulline zwitterion + ATP + L-aspartate(1-)  (intracellular)
   Genes: LMOSLCC7179_2063
   KEGG R01954

18. L-Arginine,NADPH:oxygen oxidoreductase (nitric-oxide-forming) (MNXR7577_i), EC 1.14.13.165, 1.14.13.39
   4 H2O + 2 L-citrulline zwitterion + 2 nitric oxide + 3 NADP(+) ⇌ H(+) + 4 dioxygen + 3 NADPH + 2 L-argininium(1+)  (intracellular)
   Genes: LMOSLCC7179_0049
   KEGG R00557

19. 2-(Nomega-L-arginino)succinate arginine-lyase (fumarate-forming) (MNXR782_i), EC 4.3.2.1
   L-argininium(1+) + fumarate(2-) ⇌ (N(omega)-L-arginino)succinate(1-)  (intracellular)
   Genes: LMOSLCC7179_2064
   KEGG R01086

20. L-glutamate:NAD+ oxidoreductase (deaminating) (MNXR32818_i), EC 1.4.1.2, 1.4.1.3, 1.4.1.4
   H2O + NAD(+) + L-glutamate ⇌ H(+) + NADH(2-) + NH4(+) + 2-oxoglutarate  (intracellular)
   Genes: LMOSLCC7179_0536 or LMOSLCC7179_1705 or LMOSLCC7179_1706 or LMOSLCC7179_1869
   KEGG R00243

21. L-Proline:NAD+ 5-oxidoreductase (MNXR4062_i), EC 1.5.1.2, 1.5.99.8
   H(+) + H(+) + NADH(2-) + (S)-1-pyrroline-5-carboxylate ⇌ L-proline + NAD(+)  (intracellular)
   Genes: LMOSLCC7179_0384 or LMOSLCC7179_1358
   KEGG R01248

22. trans-4-Hydroxy-L-proline:NAD+ 5-oxidoreductase (MNXR3011_i), EC 1.5.1.12, 1.5.1.2
   H(+) + H(+) + NADH(2-) + 1-pyrroline-3-hydroxy-5-carboxylate ⇌ NAD(+) + trans-4-hydroxy-L-proline zwitterion  (intracellular)
   Genes: LMOSLCC7179_0384 or LMOSLCC7179_1358
   KEGG R03291

23. trans-4-Hydroxy-L-proline:NADP+ 5-oxidoreductase (MNXR3012_i), EC 1.5.1.12, 1.5.1.2
   H(+) + H(+) + NADPH + 1-pyrroline-3-hydroxy-5-carboxylate ⇌ NADP(+) + trans-4-hydroxy-L-proline zwitterion  (intracellular)
   Genes: LMOSLCC7179_0384 or LMOSLCC7179_1358
   KEGG R03293

24. trans-4-Hydroxy-L-proline:(acceptor) oxidoreductase (MNXR59472_i), EC 1.5.-.-, 1.5.1.12, 1.5.99.8
   H(+) + FADH2 + 1-pyrroline-3-hydroxy-5-carboxylate ⇌ trans-4-hydroxy-L-proline zwitterion + FAD  (intracellular)
   Genes: LMOSLCC7179_0384 or LMOSLCC7179_1358
   KEGG R03295

25. N-acetyl-L-glutamate-5-semialdehyde:NADP+ 5-oxidoreductase (phosphrylating) (MNXR571_i), EC 1.2.1.38
   H(+) + N-acetyl-L-gamma-glutamyl phosphate(3-) + NADPH ⇌ 2-acetamido-5-oxopentanoate + NADP(+) + phosphate  (intracellular)
   Genes: LMOSLCC7179_1566
   KEGG R03443

26. L-Proline:NADP+ 5-oxidoreductase (MNXR55820_i), EC 1.5.1.2
   2 H(+) + (S)-1-pyrroline-5-carboxylate + NADPH ⇌ L-proline + NADP(+)  (intracellular)
   Genes: LMOSLCC7179_0384 or LMOSLCC7179_1358
   KEGG R01251

27. L-glutamate-5-semialdehyde:NADP+ 5-oxidoreductase (phosphorylating) (MNXR2454_i), EC 1.2.1.41
   H(+) + L-gamma-glutamyl phosphate(2-) + NADPH ⇌ L-glutamic 5-semialdehyde zwitterion + NADP(+) + phosphate  (intracellular)
   Genes: LMOSLCC7179_1229
   KEGG R03313

28. L-proline:(acceptor) oxidoreductase (MNXR56693_i), EC 1.5.99.8
   H(+) + AH2 + (S)-1-pyrroline-5-carboxylate ⇌ L-proline + an oxidized electron acceptor  (intracellular)
   Genes: LMOSLCC7179_0384 or LMOSLCC7179_1358
   KEGG R01253

29. L-Glutamine amidohydrolase (MNXR32746_i), EC 1.4.1.13, 1.4.7.1, 3.5.1.2, 3.5.1.38, 4.3.3.6, 6.3.5.4, 6.3.5.5
   H2O + L-glutamine zwitterion ⇌ NH4(+) + L-glutamate  (intracellular)
   Genes: LMOSLCC7179_1269
   KEGG R00256

30. ATP:L-glutamate 5-phosphotransferase (MNXR32778_i), EC 2.7.2.11
   ATP + L-glutamate ⇌ L-gamma-glutamyl phosphate(2-) + ADP  (intracellular)
   Genes: LMOSLCC7179_1230
   KEGG R00239

31. ATP:N-acetyl-L-glutamate 5-phosphotransferase (MNXR382_i), EC 2.7.2.8
   ATP + N-acetyl-L-glutamate(2-) ⇌ N-acetyl-L-gamma-glutamyl phosphate(3-) + ADP  (intracellular)
   Genes: LMOSLCC7179_1564
   KEGG R02649

32. Creatinine amidohydrolase (MNXR6028_i), EC 3.5.2.10
   creatinine + H2O ⇌ creatine zwitterion  (intracellular)
   Genes: LMOSLCC7179_2617
   KEGG R01884